Purine metabolism in Latilactobacillus curvatus
Subsystem of Latilactobacillus_curvatus_ELA204098_testmultiplegenomes (TheMEMOLab/SalmonMicrobialGenomeAtlas_SMGA), a genome-scale metabolic model of Latilactobacillus curvatus. It holds 51 reactions and 47 genes.
The model file names no subsystems; reactions are grouped by the subsystem or pathway that their identifiers have in BiGG, VMH, KEGG or MetaCyc, so a group may be only a fragment of its pathway.

reaction | equation | compartment | EC | gene rule | PMID
ATP diphosphate lyase cyclizing 3 5 cyclic AMP forming | ATP => H+ + Diphosphate + CAMP | cytosol | 4.6.1.1 | Latilactobacillus_curvatus_ELA204098__testmultiplegenomes.RAST.CDS.1129 | -
ATP AMP phosphotransferase | ATP + H+ + AMP <=> 2 ADP | cytosol | 2.7.4.3 | Latilactobacillus_curvatus_ELA204098__testmultiplegenomes.RAST.CDS.1389 | -
ATP GDP phosphotransferase | ATP + GDP => ADP + GTP | cytosol | 2.7.4.6 | unknown gene | -
GTP phosphohydrolase | H2O + GTP => Phosphate + H+ + GDP | cytosol | 3.6.1.15, 3.6.1.5, 3.6.5.1 | Latilactobacillus_curvatus_ELA204098__testmultiplegenomes.RAST.CDS.1366 or Latilactobacillus_curvatus_ELA204098__testmultiplegenomes.RAST.CDS.519 | -
guanosine 3 5 bisdiphosphate 3 diphosphohydrolase | H2O + Guanosine 3',5'-bis(diphosphate) => Diphosphate + GDP | cytosol | 3.1.7.2 | Latilactobacillus_curvatus_ELA204098__testmultiplegenomes.RAST.CDS.472 | -
ATP GTP 3 diphosphotransferase | ATP + GTP => 2 H+ + AMP + Guanosine 3'-diphosphate 5'-triphosphate | cytosol | 2.7.6.5 | Latilactobacillus_curvatus_ELA204098__testmultiplegenomes.RAST.CDS.472 or Latilactobacillus_curvatus_ELA204098__testmultiplegenomes.RAST.CDS.1130 | -
GTP pyruvate 2 O phosphotransferase | Pyruvate + GTP => H+ + Phosphoenolpyruvate + GDP | cytosol | 2.7.1.40 | Latilactobacillus_curvatus_ELA204098__testmultiplegenomes.RAST.CDS.40 | -
dATP pyruvate 2 O phosphotransferase | Pyruvate + DATP <=> H+ + Phosphoenolpyruvate + DADP | cytosol | 2.7.1.40 | Latilactobacillus_curvatus_ELA204098__testmultiplegenomes.RAST.CDS.40 | -
ATP dAMP phosphotransferase | ATP + H+ + DAMP <=> ADP + DADP | cytosol | 2.7.4.11, 2.7.4.3 | Latilactobacillus_curvatus_ELA204098__testmultiplegenomes.RAST.CDS.1389 | -
dGTP pyruvate 2 O phosphotransferase | Pyruvate + DGTP <=> H+ + Phosphoenolpyruvate + DGDP | cytosol | 2.7.1.40 | Latilactobacillus_curvatus_ELA204098__testmultiplegenomes.RAST.CDS.40 | -
ATP dGMP phosphotransferase | ATP + H+ + DGMP <=> ADP + DGDP | cytosol | 2.7.4.12, 2.7.4.8 | Latilactobacillus_curvatus_ELA204098__testmultiplegenomes.RAST.CDS.1784 or Latilactobacillus_curvatus_ELA204098__testmultiplegenomes.RAST.CDS.527 | -
Inosine 5 triphosphate pyrophosphohydrolase | H2O + ITP => 2 H+ + Diphosphate + IMP | cytosol | 3.6.1.-, 3.6.1.19, 3.6.1.8 | Latilactobacillus_curvatus_ELA204098__testmultiplegenomes.RAST.CDS.307 | -
IMP 1 2 hydrolase decyclizing | H2O + IMP <=> 5-Formamido-1-(5-phospho-D-ribosyl)imidazole-4-carboxamide | cytosol | 2.1.2.3, 3.5.4.10 | Latilactobacillus_curvatus_ELA204098__testmultiplegenomes.RAST.CDS.547 | -
10 Formyltetrahydrofolate 5 phosphoribosyl 5 amino 4 imidazolecarboxamide formyltransferase | 10-Formyltetrahydrofolate + 5-Amino-1-(5-Phospho-D-ribosyl)imidazole-4-carboxamide <=> 5,6,7,8-Tetrahydrofolate + 5-Formamido-1-(5-phospho-D-ribosyl)imidazole-4-carboxamide | cytosol | 2.1.2.3 | Latilactobacillus_curvatus_ELA204098__testmultiplegenomes.RAST.CDS.547 | -
10 Formyltetrahydrofolate 5 phosphoribosylglycinamide formyltransferase | 10-Formyltetrahydrofolate + N1-(5-Phospho-D-ribosyl)glycinamide <=> H+ + 5,6,7,8-Tetrahydrofolate + N2-Formyl-N1-(5-phospho-D-ribosyl)glycinamide | cytosol | 2.1.2.2 | Latilactobacillus_curvatus_ELA204098__testmultiplegenomes.RAST.CDS.548 | -
5 Phosphoribosylformylglycinamide L glutamine amido ligase ADP forming | ATP + H2O + L-Glutamine + N2-Formyl-N1-(5-phospho-D-ribosyl)glycinamide => ADP + Phosphate + H+ + L-Glutamate + 2-(Formamido)-N1-(5-phospho-D-ribosyl)acetamidine | cytosol | 6.3.5.3 | Latilactobacillus_curvatus_ELA204098__testmultiplegenomes.RAST.CDS.553 and Latilactobacillus_curvatus_ELA204098__testmultiplegenomes.RAST.CDS.551 and Latilactobacillus_curvatus_ELA204098__testmultiplegenomes.RAST.CDS.552 | -
2 Formamido N1 5 phosphoribosylacetamidine cyclo ligase ADP forming | ATP + 2-(Formamido)-N1-(5-phospho-D-ribosyl)acetamidine => ADP + Phosphate + H+ + 5-amino-1-(5-phospho-D-ribosyl)imidazole | cytosol | 6.3.3.1 | Latilactobacillus_curvatus_ELA204098__testmultiplegenomes.RAST.CDS.549 | -
5 amino 1 5 phospho D ribosylimidazole carbon dioxide ligase ADP forming | ATP + Bicarbonate + 5-amino-1-(5-phospho-D-ribosyl)imidazole => ADP + Phosphate + H+ + 5-phosphoribosyl-5-carboxyaminoimidazole | cytosol | 6.3.4.18 | Latilactobacillus_curvatus_ELA204098__testmultiplegenomes.RAST.CDS.556 or Latilactobacillus_curvatus_ELA204098__testmultiplegenomes.RAST.CDS.1539 | -
5 carboxyamino 1 5 phospho D ribosylimidazole carboxymutase | 5-phosphoribosyl-5-carboxyaminoimidazole <=> 5-amino-1-(5-phospho-D-ribosyl)imidazole-4-carboxylate | cytosol | 5.4.99.18 | Latilactobacillus_curvatus_ELA204098__testmultiplegenomes.RAST.CDS.557 | -
1 5 Phosphoribosyl 5 amino 4 carboxyimidazole L aspartate ligase ADP forming | ATP + L-Aspartate + 5-amino-1-(5-phospho-D-ribosyl)imidazole-4-carboxylate => ADP + Phosphate + H+ + (S)-2-[5-Amino-1-(5-phospho-D-ribosyl)imidazole-4-carboxamido]succinate | cytosol | 6.3.2.6 | Latilactobacillus_curvatus_ELA204098__testmultiplegenomes.RAST.CDS.554 | -
1 5 Phosphoribosyl 5 amino 4 N succinocarboxamide imidazole AMP lyase | (S)-2-[5-Amino-1-(5-phospho-D-ribosyl)imidazole-4-carboxamido]succinate <=> H+ + Fumarate + 5-Amino-1-(5-Phospho-D-ribosyl)imidazole-4-carboxamide | cytosol | 4.3.2.2 | Latilactobacillus_curvatus_ELA204098__testmultiplegenomes.RAST.CDS.555 or Latilactobacillus_curvatus_ELA204098__testmultiplegenomes.RAST.CDS.1538 | -
1 5 Phosphoribosyl 5 amino 4 imidazolecarboxamide pyrophosphate phosphoribosyltransferase | H+ + Diphosphate + 5-Amino-1-(5-Phospho-D-ribosyl)imidazole-4-carboxamide <=> 5-Phospho-alpha-D-ribose 1-diphosphate + 5a4icamide | cytosol | 2.4.2.7 | Latilactobacillus_curvatus_ELA204098__testmultiplegenomes.RAST.CDS.1217 | -
AMP diphosphate phospho D ribosyltransferase | 5-Phospho-alpha-D-ribose 1-diphosphate + Adenine => H+ + Diphosphate + AMP | cytosol | 2.4.2.7, 2.4.2.8 | Latilactobacillus_curvatus_ELA204098__testmultiplegenomes.RAST.CDS.1217 | -
5 phosphoribosylamine diphosphate phospho alpha D ribosyltransferase glutamate amidating | H2O + 5-Phospho-alpha-D-ribose 1-diphosphate + L-Glutamine => H+ + Diphosphate + L-Glutamate + 5-Phospho-beta-D-ribosylamine | cytosol | 2.4.2.14 | Latilactobacillus_curvatus_ELA204098__testmultiplegenomes.RAST.CDS.550 | -
5 Phospho D ribosylamine glycine ligase ADP forming | ATP + Glycine + 5-Phospho-beta-D-ribosylamine => ADP + Phosphate + H+ + N1-(5-Phospho-D-ribosyl)glycinamide | cytosol | 6.3.4.13 | Latilactobacillus_curvatus_ELA204098__testmultiplegenomes.RAST.CDS.546 | -
IMP diphosphate phospho D ribosyltransferase | 5-Phospho-alpha-D-ribose 1-diphosphate + Hypoxanthine => H+ + Diphosphate + IMP | cytosol | 2.4.2.8 | Latilactobacillus_curvatus_ELA204098__testmultiplegenomes.RAST.CDS.1444 | -
IMP NAD plus oxidoreductase | H2O + NAD+ + IMP <=> H+ + NADH + Xanthosine 5'-phosphate | cytosol | 1.1.1.205 | Latilactobacillus_curvatus_ELA204098__testmultiplegenomes.RAST.CDS.309 or Latilactobacillus_curvatus_ELA204098__testmultiplegenomes.RAST.CDS.210 | -
Xanthosine 5 phosphate L glutamine amido ligase AMP forming | ATP + H2O + L-Glutamine + Xanthosine 5'-phosphate => 3 H+ + Diphosphate + AMP + L-Glutamate + GMP | cytosol | 6.3.5.2 | Latilactobacillus_curvatus_ELA204098__testmultiplegenomes.RAST.CDS.1520 or Latilactobacillus_curvatus_ELA204098__testmultiplegenomes.RAST.CDS.1520 | -
ATP GMP phosphotransferase | ATP + H+ + GMP <=> ADP + GDP | cytosol | 2.7.4.8 | Latilactobacillus_curvatus_ELA204098__testmultiplegenomes.RAST.CDS.527 or Latilactobacillus_curvatus_ELA204098__testmultiplegenomes.RAST.CDS.1784 | -
inosine 5 phosphate NADP plus oxidoreductase aminating | 2 H+ + NADPH + GMP => Ammonium + NADP+ + IMP | cytosol | 1.6.6.8, 1.7.1.7 | Latilactobacillus_curvatus_ELA204098__testmultiplegenomes.RAST.CDS.318 | -
IMP L aspartate ligase GDP forming | GTP + L-Aspartate + IMP => Phosphate + 2 H+ + GDP + N6-(1,2-Dicarboxyethyl)-AMP | cytosol | 6.3.4.4 | Latilactobacillus_curvatus_ELA204098__testmultiplegenomes.RAST.CDS.862 | -
N6 1 2 dicarboxyethylAMP AMP lyase fumarate forming | N6-(1,2-Dicarboxyethyl)-AMP <=> AMP + Fumarate | cytosol | 4.3.2.2 | (Latilactobacillus_curvatus_ELA204098__testmultiplegenomes.RAST.CDS.555 or Latilactobacillus_curvatus_ELA204098__testmultiplegenomes.RAST.CDS.1538) or (Latilactobacillus_curvatus_ELA204098__testmultiplegenomes.RAST.CDS.555 or Latilactobacillus_curvatus_ELA204098__testmultiplegenomes.RAST.CDS.1538) | -
GMP diphosphate 5 phospho alpha D ribosyltransferase | 5-Phospho-alpha-D-ribose 1-diphosphate + Guanine => H+ + Diphosphate + GMP | cytosol | 2.4.2.22, 2.4.2.7, 2.4.2.8 | Latilactobacillus_curvatus_ELA204098__testmultiplegenomes.RAST.CDS.1444 | -
XMP pyrophosphate phosphoribosyltransferase | 5-Phospho-alpha-D-ribose 1-diphosphate + Xanthine => H+ + Diphosphate + Xanthosine 5'-phosphate | cytosol | 2.4.2.22, 2.4.2.8 | Latilactobacillus_curvatus_ELA204098__testmultiplegenomes.RAST.CDS.1540 | -
ADP ribose ribophosphohydrolase | H2O + ADPribose => 2 H+ + AMP + Alpha-D-Ribose 5-phosphate | cytosol | 3.6.1.-, 3.6.1.13, 3.6.1.21 | Latilactobacillus_curvatus_ELA204098__testmultiplegenomes.RAST.CDS.1012 | -
Adenosine ribohydrolase | H2O + Adenosine <=> Adenine + D-Ribose | cytosol | 3.2.2.1, 3.2.2.7, 3.2.2.8 | Latilactobacillus_curvatus_ELA204098__testmultiplegenomes.RAST.CDS.191 | -
Adenine aminohydrolase | H2O + H+ + Adenine => Ammonium + Hypoxanthine | cytosol | 3.5.4.2 | Latilactobacillus_curvatus_ELA204098__testmultiplegenomes.RAST.CDS.969 | -
Inosine ribohydrolase | H2O + Inosine <=> D-Ribose + Hypoxanthine | cytosol | 3.2.2.1, 3.2.2.2, 3.2.2.8 | Latilactobacillus_curvatus_ELA204098__testmultiplegenomes.RAST.CDS.191 or (Latilactobacillus_curvatus_ELA204098__testmultiplegenomes.RAST.CDS.204 or Latilactobacillus_curvatus_ELA204098__testmultiplegenomes.RAST.CDS.379) | -
Guanosine ribohydrolase | H2O + Guanosine <=> D-Ribose + Guanine | cytosol | 3.2.2.1, 3.2.2.8 | Latilactobacillus_curvatus_ELA204098__testmultiplegenomes.RAST.CDS.379 or Latilactobacillus_curvatus_ELA204098__testmultiplegenomes.RAST.CDS.204 | -
Guanine aminohydrolase | H2O + H+ + Guanine => Ammonium + Xanthine | cytosol | 3.5.4.3 | Latilactobacillus_curvatus_ELA204098__testmultiplegenomes.RAST.CDS.237 | -
Xanthosine ribohydrolase | H2O + Xanthosine <=> D-Ribose + Xanthine | cytosol | 3.2.2.1, 3.2.2.8 | Latilactobacillus_curvatus_ELA204098__testmultiplegenomes.RAST.CDS.204 or Latilactobacillus_curvatus_ELA204098__testmultiplegenomes.RAST.CDS.379 | -
ATP deoxyadenosine 5 phosphotransferase | ATP + Deoxyadenosine => ADP + H+ + DAMP | cytosol | 2.7.1.76 | Latilactobacillus_curvatus_ELA204098__testmultiplegenomes.RAST.CDS.1628 and Latilactobacillus_curvatus_ELA204098__testmultiplegenomes.RAST.CDS.1628 | -
XTP pyrophosphohydrolase | H2O + XTP => 2 H+ + Diphosphate + Xanthosine 5'-phosphate | cytosol | 3.6.1.-, 3.6.1.19, 3.6.1.66 | Latilactobacillus_curvatus_ELA204098__testmultiplegenomes.RAST.CDS.307 | -
2 Deoxyinosine 5 triphosphate pyrophosphohydrolase | H2O + DITP(4-) => 2 H+ + Diphosphate + DIMP C10H12N4O7P | cytosol | 3.6.1.-, 3.6.1.19 | Latilactobacillus_curvatus_ELA204098__testmultiplegenomes.RAST.CDS.307 | -
R06605 | 5hxudidzcba => CO2 + alltn_R | cytosol | - | unknown gene | -
2 Deoxyadenosine 5 diphosphate oxidized thioredoxin 2 oxidoreductase | ADP + Reduced thioredoxin => H2O + DADP + Oxidized thioredoxin | cytosol | 1.17.4.1 | Latilactobacillus_curvatus_ELA204098__testmultiplegenomes.RAST.CDS.908 and Latilactobacillus_curvatus_ELA204098__testmultiplegenomes.RAST.CDS.129 and Latilactobacillus_curvatus_ELA204098__testmultiplegenomes.RAST.CDS.130 | -
2 Deoxyadenosine 5 triphosphate oxydized thioredoxin 2 oxidoreductase | ATP + Reduced thioredoxin => H2O + DATP + Oxidized thioredoxin | cytosol | 1.17.4.2 | Latilactobacillus_curvatus_ELA204098__testmultiplegenomes.RAST.CDS.1113 | -
2 Deoxyguanosine 5 diphosphate oxidized thioredoxin 2 oxidoreductase | GDP + Reduced thioredoxin => H2O + DGDP + Oxidized thioredoxin | cytosol | 1.17.4.1 | (Latilactobacillus_curvatus_ELA204098__testmultiplegenomes.RAST.CDS.908 and Latilactobacillus_curvatus_ELA204098__testmultiplegenomes.RAST.CDS.130 and Latilactobacillus_curvatus_ELA204098__testmultiplegenomes.RAST.CDS.129) or (Latilactobacillus_curvatus_ELA204098__testmultiplegenomes.RAST.CDS.300 or Latilactobacillus_curvatus_ELA204098__testmultiplegenomes.RAST.CDS.1925 or Latilactobacillus_curvatus_ELA204098__testmultiplegenomes.RAST.CDS.1762) | -
2 Deoxyguanosine 5 triphosphate oxydized thioredoxin 2 oxidoreductase | GTP + Reduced thioredoxin => H2O + DGTP + Oxidized thioredoxin | cytosol | 1.17.4.2 | Latilactobacillus_curvatus_ELA204098__testmultiplegenomes.RAST.CDS.1113 | -
ATP deoxyguanosine 5 phosphotransferase | ATP + Deoxyguanosine => ADP + H+ + DGMP | cytosol | 2.7.1.113 | Latilactobacillus_curvatus_ELA204098__testmultiplegenomes.RAST.CDS.1628 and Latilactobacillus_curvatus_ELA204098__testmultiplegenomes.RAST.CDS.1628 | -
2 Deoxyguanosine 5 monophosphate phosphohydrolase | H2O + DGMP => Phosphate + Deoxyguanosine | cytosol | 3.1.3.5 | Latilactobacillus_curvatus_ELA204098__testmultiplegenomes.RAST.CDS.364 | -